KBase model GCF_000025265.1: Folate biosynthesis
Organism: Conexibacter woesei DSM 14684
9 reactions and 15 genes.
The model file names no subsystems; reactions are grouped by the subsystem or pathway that their identifiers have in BiGG, VMH, KEGG or MetaCyc, so a group may be only a fragment of its pathway.

1. 2-Amino-4-hydroxy-6-(erythro-1,2,3-trihydroxypropyl) dihydropteridine triphosphate phosphohydrolase (alkaline optimum) (rxn03167_c0), EC 3.1.3.1
   3 H2O + 7,8-Dihydroneopterin 3'-triphosphate -> 3 Phosphate + 3 H+ + Dihydroneopterin  (cytosol)
   Genes: CWOE_RS05380 and CWOE_RS24830 and CWOE_RS28760 and CWOE_RS22945 and CWOE_RS28600
   KEGG R04620

2. 2-amino-4-hydroxy-6-(D-erythro-1,2,3-trihydroxypropyl)-7,8-dihydropteridine glycolaldehyde-lyase (rxn02504_c0), EC 4.1.2.25
   Dihydroneopterin <-> Glycolaldehyde + 6-hydroxymethyl dihydropterin  (cytosol)
   Genes: CWOE_RS08355
   KEGG R03504

3. ATP:2-amino-4-hydroxy-6-hydroxymethyl-7,8-dihydropteridine 6'-pyrophosphotransferase (rxn02503_c0), EC 2.7.6.3
   ATP + 6-hydroxymethyl dihydropterin <-> AMP + H+ + 2-Amino-4-hydroxy-6-hydroxymethyl-7-8-dihydropteridinediphosphate  (cytosol)
   Genes: CWOE_RS26950 and CWOE_RS08360
   KEGG R03503

4. 2-amino-4-hydroxy-6-hydroxymethyl-7,8-dihydropteridine-diphosphate:4-aminobenzoate 2-amino-4-hydroxydihydropteridine-6-methenyltransferase (rxn02201_c0), EC 2.5.1.15
   ABEE + 2-Amino-4-hydroxy-6-hydroxymethyl-7-8-dihydropteridinediphosphate -> PPi + H+ + Dihydropteroate  (cytosol)
   Genes: CWOE_RS19015 and CWOE_RS08350
   KEGG R03067

5. 2-amino-4-hydroxy-6-hydroxymethyl-7,8-dihydropteridine:4-aminobenzoate 2-amino-4-hydroxydihydropteridine-6-methenyltransferase (rxn02200_c0), EC 2.5.1.15
   ABEE + 6-hydroxymethyl dihydropterin <-> H2O + Dihydropteroate  (cytosol)
   Genes: CWOE_RS19015 and CWOE_RS08350
   KEGG R03066

6. 7,8-dihydropteroate:L-glutamate ligase (ADP-forming) (rxn01603_c0), EC 6.3.2.12, 6.3.2.17
   ATP + L-Glutamate + Dihydropteroate -> ADP + Phosphate + H+ + Dihydrofolate  (cytosol)
   Genes: CWOE_RS13225
   KEGG R02237

7. chorismate:L-glutamine aminotransferase (rxn01257_c0), EC 2.6.1.85
   L-Glutamine + Chorismate <-> L-Glutamate + ADC  (cytosol)
   Genes: CWOE_RS14240 or CWOE_RS30285
   KEGG R01716

8. Tetrahydrofolate:L-glutamate gamma-ligase (ADP-forming) (rxn00689_c0), EC 6.3.2.17
   ATP + L-Glutamate + Tetrahydrofolate -> ADP + Phosphate + H+ + THF-L-glutamate  (cytosol)
   Genes: CWOE_RS13225
   KEGG R00942

9. 4-amino-4-deoxychorismate pyruvate-lyase (rxn03841_c0), EC 4.1.3.38
   ADC -> Pyruvate + H+ + ABEE  (cytosol)
   Genes: CWOE_RS29720 and CWOE_RS00940
   KEGG R05553

Genes: CWOE_RS19015, CWOE_RS08350, CWOE_RS08355, CWOE_RS26950, CWOE_RS08360, CWOE_RS05380, CWOE_RS24830, CWOE_RS28760, CWOE_RS22945, CWOE_RS28600, CWOE_RS29720, CWOE_RS00940, CWOE_RS14240, CWOE_RS30285, CWOE_RS13225